AGORA2 Bacillus licheniformis ATCC 14580: Tryptophan metabolism
Organism: Bacillus licheniformis ATCC 14580
10 reactions and 10 genes.

1. Acetyl Coenzyme A C-Acetyltransferase, EC 2.3.1.9
   2 Acetyl-CoA <=> Acetoacetyl-CoA + CoA  (cytosol)
   Genes: g.649.peg.3411 or g.649.peg.2256 or g.649.peg.2256

2. anthranilate synthase, EC 4.1.3.27
   chorismate + L-glutamine => anthranilate + L-glutamate + H+ + Pyruvate  (cytosol)
   Genes: 279010.5.peg.1471 or 279010.5.peg.253

3. anthranilate phosphoribosyltransferase, EC 2.4.2.18
   anthranilate + 5-Phospho-alpha-D-ribose 1-diphosphate => Diphosphate + N-(5-Phospho-D-ribosyl)anthranilate  (cytosol)
   Genes: 279010.5.peg.252

4. phosphoribosylanthranilate isomerase, EC 5.3.1.24
   N-(5-Phospho-D-ribosyl)anthranilate <=> 1-(2-Carboxyphenylamino)-1-deoxy-D-ribulose 5-phosphate  (cytosol)
   Genes: 279010.5.peg.250

5. indole-3-glycerol-phosphate synthase, EC 4.1.1.48
   1-(2-Carboxyphenylamino)-1-deoxy-D-ribulose 5-phosphate + H+ => C-(3-Indolyl)-glycerol 3-phosphate + CO2 + H2O  (cytosol)
   Genes: 279010.5.peg.251

6. tryptophan synthase (indoleglycerol phosphate), EC 4.2.1.20
   C-(3-Indolyl)-glycerol 3-phosphate + L-serine => Glyceraldehyde 3-phosphate + H2O + L-tryptophan  (cytosol)
   Genes: 279010.5.peg.248 or 279010.5.peg.249

7. Tryptophan 2-monooxygenase, EC 1.13.12.3
   O2 + L-tryptophan => CO2 + H2O + Indole-3-acetamide  (cytosol)
   Genes: g.649.peg.1447

8. tryptophan synthase (indoleglycerol phosphate), EC 4.1.2.8, 4.2.1.20
   C-(3-Indolyl)-glycerol 3-phosphate => Glyceraldehyde 3-phosphate + Indole  (cytosol)
   Genes: 279010.5.peg.248 or 279010.5.peg.249

9. tryptophan synthase (indole), EC 4.2.1.122, 4.2.1.20
   Indole + L-serine => H2O + L-tryptophan  (cytosol)
   Genes: 279010.5.peg.248 or 279010.5.peg.249

10. anthranilate synthase 2, EC 4.1.3.27
   chorismate + Ammonium => anthranilate + H2O + H+ + Pyruvate  (cytosol)
   Genes: 279010.5.peg.1471 or 279010.5.peg.253

Genes: g.649.peg.3411, g.649.peg.2256, 279010.5.peg.252, 279010.5.peg.1471, 279010.5.peg.253, 279010.5.peg.251, g.649.peg.1447, 279010.5.peg.250, 279010.5.peg.248, 279010.5.peg.249